One subsystem of 747.973 (emmamglass/PATHGENN), a genome-scale metabolic model of Pasteurella multocida: 4 reactions and 1 gene.
The model file names no subsystems; reactions are grouped by the subsystem or pathway that their identifiers have in BiGG, VMH, KEGG or MetaCyc, so a group may be only a fragment of its pathway.
Identifiers like dia:Dtpsy_1592 are KEGG genes, often of other species, which seem to stand in for this genome's matching genes.

reaction | equation | compartment | EC | gene rule | PMID
1,3,4,6-Tetrachloro-1,4-cyclohexadiene chlorohydrolase | 1,3,4,6-Tetrachloro-1,4-cyclohexadiene + H2O <-> H+ + Cl- + 2,4,5-Trichloro-2,5-cyclohexadiene-1-ol | cytosol | 3.8.1.5 | dia:Dtpsy_1592 | -
LINB2-RXN | 2,4,5-Trichloro-2,5-cyclohexadiene-1-ol + H2O <-> Cl- + 2,5-Dichloro-2,5-cyclohexadiene-1,4-diol + H+ | cytosol | 3.8.1.5 | dia:Dtpsy_1592 | -
beta-hexachlorocyclohexane halidohydrolase | beta-BHC + H2O <-> beta-2,3,4,5,6-Pentachlorocyclohexanol + H+ + Cl- | cytosol | 3.8.1.5 | dia:Dtpsy_1592 | -
beta-2,3,4,5,6-Pentachlorocyclohexanol halidohydrolase | H2O + beta-2,3,4,5,6-Pentachlorocyclohexanol <-> beta-2,3,5,6-Tetrachloro-1,4-cyclohexanediol + H+ + Cl- | cytosol | 3.8.1.5 | dia:Dtpsy_1592 | -

Subsystem: Chlorocyclohexane and chlorobenzene degradation